One subsystem of AGORA2 Streptococcus agalactiae str Gottschalk 31825, a genome-scale metabolic model of Streptococcus agalactiae str Gottschalk 31825, version 2.01: 11 reactions and 11 genes.

1. acetyl-CoA C-acyltransferase (butanoyl-CoA) (r), EC 2.3.1.16
   Acetyl-CoA + Butanoyl-CoA <=> 3-Oxohexanoyl-CoA + CoA  (cytosol)
   Genes: SAG0213_RS114275 or (SAG0213_RS114275 or WP_000796102.1)

2. acetyl-CoA C-acyltransferase (hexanoyl-CoA) (r), EC 2.3.1.16
   Acetyl-CoA + Hexanoyl-CoA (n-C6:0CoA) <=> 3-Oxooctanoyl-CoA + CoA  (cytosol)
   Genes: SAG0213_RS114275

3. acetyl-CoA C-acyltransferase (octanoyl-CoA) (r), EC 2.3.1.16
   Acetyl-CoA + Octanoyl-CoA (n-C8:0CoA) <=> 3-Oxodecanoyl-CoA + CoA  (cytosol)
   Genes: SAG0213_RS114275

4. acetyl-CoA C-acyltransferase (decanoyl-CoA) (r), EC 2.3.1.16
   Acetyl-CoA + Decanoyl-CoA (n-C10:0CoA) <=> 3-Oxododecanoyl-CoA + CoA  (cytosol)
   Genes: SAG0213_RS114275

5. acetyl-CoA C-acyltransferase (dodecanoyl-CoA) (r), EC 2.3.1.16
   Acetyl-CoA + Dodecanoyl-CoA (n-C12:0CoA) <=> 3-Oxotetradecanoyl-CoA + CoA  (cytosol)
   Genes: SAG0213_RS114275

6. acetyl-CoA C-acyltransferase (tetradecanoyl-CoA) (r), EC 2.3.1.16
   Acetyl-CoA + Tetradecanoyl-CoA (n-C14:0CoA) <=> 3-oxopalmitoyl-CoA(4-) + CoA  (cytosol)
   Genes: SAG0213_RS114275

7. Acetyl Coenzyme A Acp Transacylase, EC 2.3.1.38
   acyl carrier protein + Acetyl-CoA <=> Acetyl-ACP + CoA  (cytosol)
   Genes: SAG0213_RS114950 and (SAG0213_RS113710 or SAG0213_RS114975)

8. (3S)-3-Hydroxyacyl-CoA:NAD+ oxidoreductase
   (S)-3-Hydroxyacyl-CoA + NAD+ <=> 3-Oxoacyl-CoA + H+ + NADH  (cytosol)
   Genes: SAG0213_RS117240

9. (S)-3-Hydroxybutanoyl-CoA:NADP+ oxidoreductase
   3-Hydroxybutanoyl-CoA + NADP+ <=> Acetoacetyl-CoA + 2 H+ + NADPH  (cytosol)
   Genes: WP_000153119.1 or SAG0213_RS117240

10. Malonyl Coenzyme A-Acp Transacylase, EC 2.3.1.85
   acyl carrier protein + Malonyl-CoA <=> CoA + Malonyl-[acyl-carrier protein]  (cytosol)
   Genes: SAG0213_RS114965 or WP_001044784.1

11. Palmitoyl-CoA:retinol O-acyltransferase
   O2 + Palmitoyl-CoA (n-C16:0CoA) + All-trans-Retinol => Retinyl Palmitate + CoA + H2O  (cytosol)
   Genes: SAG0213_RS119365 or WP_032455489.1

Genes: SAG0213_RS114275, WP_000796102.1, SAG0213_RS114950, SAG0213_RS113710, SAG0213_RS114975, SAG0213_RS117240, WP_000153119.1, SAG0213_RS114965, WP_001044784.1, SAG0213_RS119365, WP_032455489.1

Subsystem: Fatty acid oxidation